GALACTOSE METABOLISM in an organism or community that the file does not name
Subsystem of model_iCHO2291 (LewisLabUCSD/iCHO3K), a genome-scale metabolic model of an organism or community that the file does not name. It holds 11 reactions and 17 genes.

- ATP(4-) + D-Galactose -> H+ + ADP(3-) + (2R,3R,4S,5R,6R)-3,4,5-trihydroxy-6-(hydroxymethyl)oxan-2-yl phosphate in the cytosol. galactokinase (EC 2.7.1.6), encoded by (100757135) or (100752083).
- (2R,3R,4S,5R,6R)-3,4,5-trihydroxy-6-(hydroxymethyl)oxan-2-yl phosphate + UDPglucose <-> D-Glucose 1-phosphate + UDP-D-galactose(2-) in the cytosol. UDPglucose--hexose-1-phosphate uridylyltransferase (EC 2.7.7.12), encoded by 100752522.
- H+ + D-Glucose 1-phosphate + UTP <-> Diphosphate(3-) + UDPglucose in the cytosol. UTP-glucose-1-phosphate uridylyltransferase (EC 2.7.7.9), encoded by 100689325.
- UDPglucose <-> UDP-D-galactose(2-) in the cytosol. UDPglucose 4-epimerase (EC 5.1.3.2), encoded by 100759306.
- D-Galactose <-> D-glucose in the cytosol. Aldose 1-epimerase (galactose) (EC 5.1.3.3), encoded by 100756945.
- H+ + NADPH(-4) + D-Galactose <-> NADP(-3) + galactitol in the cytosol. D-Galactose:NADP+ 1-oxidoreductase (EC 1.1.1.21), encoded by (100751272) or (100689318).
- ATP(4-) + D-tagatose -> H+ + ADP(3-) + D-Tagatose 1-phosphate in the cytosol. ketohexokinase (D-tagatose) (EC 2.7.1.3), encoded by 100763359.
- H2O + Lactose -> D-glucose + D-Galactose in the extracellular space. b-galactosidase, extracellular (EC 3.2.1.23), encoded by 100766856.
- H2O + Lactose -> D-Galactose + D-glucose in the lysosome. b-galactosidase,lysosomal (EC 3.2.1.23), encoded by (100772055) and (100767446) and (100753973) and (100772055) and (100767446).
- H2O + Sucrose -> D-glucose + D-Fructose in the extracellular space. sucrose hydrolyzing enxyme, extracellular (EC 3.2.1.20), encoded by 100773620.
- UDP-D-galactose(2-) + D-glucose -> H+ + UDP + Lactose in the Golgi apparatus. UDPgalactose:D-glucose 4-beta-D-galactosyltransferase, Golgi apparatus (EC 2.4.1.22), encoded by (100689430 and 100758724) or (100689434 and 100758724).

Genes: 100757135, 100752083, 100756945, 100751272, 100689318, 100689325, 100763359, 100766856, 100772055, 100767446, 100753973, 100773620, 100759306, 100689430, 100758724, 100689434, 100752522